One subsystem of Brevundimonas-naejangsanensis (paromita98/RECONSTRUCTION-OF-GENOME-SCALE-METABOLIC-MODEL), a genome-scale metabolic model of Brevundimonas naejangsanensis: 6 reactions and 13 genes.

1. acetyl-CoA:phosphate acetyltransferase, EC 2.3.1.8
   Phosphate + Acetyl-CoA ⇌ CoA + Acetylphosphate  (cytosol)

2. ATP:acetate phosphotransferase, EC 2.7.2.15, 2.7.2.1
   ATP + Acetate ⇌ ADP + Acetylphosphate  (cytosol)
   Genes: NZ_CP032707_1_1821008_1819830

3. Acetyl-CoA:acetyl-CoA C-acetyltransferase, EC 2.3.1.9
   2 Acetyl-CoA ⇌ CoA + Acetoacetyl-CoA  (cytosol)
   Genes: NZ_CP032707_1_1318063_1319265 or NZ_CP032707_1_193219_192020 or NZ_CP032707_1_2505423_2504272 or NZ_CP032707_1_649706_648540 or NZ_CP032707_1_850440_851642

4. Butanoyl-CoA:acetoacetate CoA-transferase, EC 2.8.3.9
   Acetoacetate + Butyryl-CoA ⇌ Acetoacetyl-CoA + Butyrate  (cytosol)
   Genes: NZ_CP032707_1_1317355_1317981 or NZ_CP032707_1_1968289_1967666

5. Butyryl-CoA dehydrogenase (Etf complex), EC 1.3.1.109
   2 NADH + Crotonyl-CoA + 2 Oxidizedferredoxin → 2 NAD + Butyryl-CoA + 2 Reducedferredoxin  (cytosol)
   Genes: NZ_CP032707_1_199520_200623 or NZ_CP032707_1_2055313_2054186 or NZ_CP032707_1_2957477_2956359 or NZ_CP032707_1_605490_606539

6. butanoyl-CoA:acetyl-CoA C-butanoyltransferase, EC 2.3.1.9, 2.3.1.16
   Acetyl-CoA + Butyryl-CoA ⇌ CoA + 3-Oxohexanoyl-CoA  (cytosol)
   Genes: NZ_CP032707_1_1318063_1319265 or NZ_CP032707_1_649730_648540

Genes: NZ_CP032707_1_1318063_1319265, NZ_CP032707_1_193219_192020, NZ_CP032707_1_2505423_2504272, NZ_CP032707_1_649706_648540, NZ_CP032707_1_850440_851642, NZ_CP032707_1_1821008_1819830, NZ_CP032707_1_649730_648540, NZ_CP032707_1_1317355_1317981, NZ_CP032707_1_1968289_1967666, NZ_CP032707_1_199520_200623, NZ_CP032707_1_2055313_2054186, NZ_CP032707_1_2957477_2956359, NZ_CP032707_1_605490_606539

Subsystem: L-lysine fermentation to acetate and butanoate